Cardiolipin Biosynthesis CL(i-12:0/i-12:0/14:0/a-25:0) (SMP0431002)

Organism: Mus musculus
Category: Metabolite Pathway / Metabolic

Summary
Cardiolipin (CL) is an important component of the inner mitochondrial membrane where it constitutes about 20% of the total lipid composition. It is essential for the optimal function of numerous enzymes that are involved in mitochondrial energy metabolism (Wikipedia). Cardiolipin biosynthesis occurs mainly in the mitochondria, but there also exists an alternative synthesis route for CDP-diacylglycerol that takes place in the endoplasmic reticulum. This second route may supplement this pathway. All membrane-localized enzymes are coloured dark green in the image. First, dihydroxyacetone phosphate (or glycerone phosphate) from glycolysis is used by the cytosolic enzyme glycerol-3-phosphate dehydrogenase [NAD(+)] to synthesize sn-glycerol 3-phosphate. Second, the mitochondrial outer membrane enzyme glycerol-3-phosphate acyltransferase esterifies an acyl-group to the sn-1 position of sn-glycerol 3-phosphate to form 1-acyl-sn-glycerol 3-phosphate (lysophosphatidic acid or LPA). Third, the enzyme 1-acyl-sn-glycerol-3-phosphate acyltransferase converts LPA into phosphatidic acid (PA or 1,2-diacyl-sn-glycerol 3-phosphate) by esterifying an acyl-group to the sn-2 position of the glycerol backbone. PA is then transferred to the inner mitochondrial membrane to continue cardiolipin synthesis. Fourth, magnesium-dependent phosphatidate cytidylyltransferase catalyzes the conversion of PA into CDP-diacylglycerol. Fifth, CDP-diacylglycerol--glycerol-3-phosphate 3-phosphatidyltransferase synthesizes phosphatidylglycerophosphate (PGP). Sixth, phosphatidylglycerophosphatase and protein-tyrosine phosphatase dephosphorylates PGP to form phosphatidylglycerol (PG). Last, cardiolipin synthase catalyzes the synthesis of cardiolipin by transferring a phosphatidyl group from a second CDP-diacylglycerol to PG. It requires a divalent metal cation cofactor.

Reactions among these elements
1. Dihydroxyacetone phosphate + NADH => Glycerol 3-phosphate + NAD; enzyme: Glycerol-3-phosphate dehydrogenase [NAD(+)], cytoplasmic (Gpd1)
2. Isododecanoyl-CoA + Glycerol 3-phosphate => Coenzyme A + LysoPA(i-12:0/0:0); enzyme: Glycerol-3-phosphate acyltransferase
3. LysoPA(i-12:0/0:0) + Isododecanoyl-CoA => PA(i-12:0/i-12:0) + Coenzyme A; enzyme: 1-Acyl-sn-glycerol-3-phosphate acyltransferase epsilon
4. Cytidine triphosphate + PA(i-12:0/i-12:0) => Pyrophosphate + CDP-DG(i-12:0/i-12:0); enzyme: Phosphatidate cytidylyltransferase 2
5. CDP-DG(i-12:0/i-12:0) + Glycerol 3-phosphate => PGP(i-12:0/i-12:0) + Cytidine monophosphate; enzyme: CDP-diacylglycerol--glycerol-3-phosphate 3-phosphatidyltransferase, mitochondrial

Proteins
Glycerol-3-phosphate dehydrogenase [NAD(+)], cytoplasmic (Gpd1, P13707); Glycerol-3-phosphate dehydrogenase [NAD(+)], cytoplasmic (Gpd1, Q5DTS5); 1-Acyl-sn-glycerol-3-phosphate acyltransferase epsilon (Agpat5, Q9D1E8); 1-acyl-sn-glycerol-3-phosphate acyltransferase epsilon (Agpat5, Q8CGN6); Phosphatidate cytidylyltransferase 2 (Cds2, Q99L43); Phosphatidate cytidylyltransferase 2 (Cds2, Q6NSU1); CDP-diacylglycerol--glycerol-3-phosphate 3-phosphatidyltransferase, mitochondrial (Pgs1, Q8BHF7); CDP-diacylglycerol--glycerol-3-phosphate 3-phosphatidyltransferase, mitochondrial (Pgs1, Q8R4R7); Phosphatidylglycerophosphatase and protein-tyrosine phosphatase 1 (Ptpmt1, Q66GT5); Phosphatidylglycerophosphatase and protein-tyrosine phosphatase 1 (Ptpmt1, Q9D622); Glycerol-3-phosphate acyltransferase; Cardiolipin synthase

Genes in the diagram
Gpam, Crls1

Metabolites
CDP-DG(i-12:0/i-12:0); Coenzyme A; Cytidine monophosphate; Cytidine triphosphate; Dihydroxyacetone phosphate; Glycerol 3-phosphate; Hydrogen Ion; Isododecanoyl-CoA; LysoPA(i-12:0/0:0); NAD; NADH; PA(i-12:0/i-12:0); PG(16:0/16:0); PGP(i-12:0/i-12:0); Phosphate; Pyrophosphate; Water

References
PMID 3027100, PMID 3755721, PMID 3015943, PMID 1721057, PMID 16682971, PMID 16141072